Transport, Inner Membrane in an organism or community that the file does not name
Subsystem of JX_bin_33_pep (JianfengLiu1/Biohydrogen_GEMs_iMeta), a genome-scale metabolic model of an organism or community that the file does not name. It holds 26 reactions and 18 genes.
The model file names no subsystems; reactions are grouped by the subsystem or pathway that their identifiers have in BiGG, VMH, KEGG or MetaCyc, so a group may be only a fragment of its pathway.

reaction | equation | compartment | EC | gene rule | PMID
1,2 diacylglycerol transport via flipping (periplasm to cytoplasm, n-C16:0) | 1,2-Diacyl-sn-glycerol (dihexadecanoyl, n-C16:0) [periplasm] -> 1,2-Diacyl-sn-glycerol (dihexadecanoyl, n-C16:0) [cytosol] | several | - | - | -
D-alanyl-D-alanine (DalaDala) transport via ABC system (periplasm) | D-Alanyl-D-alanine [periplasm] + ATP [cytosol] + H2O [cytosol] -> ADP [cytosol] + D-Alanyl-D-alanine [cytosol] + H+ [cytosol] + Phosphate [cytosol] | several | - | JX_bin_33_GM000288 or JX_bin_33_GM000642 or JX_bin_33_GM001381 | -
Arginine/agmatine antiport (periplasm) | Agmatine [cytosol] + L-Arginine [periplasm] <-> Agmatine [periplasm] + L-Arginine [cytosol] | several | - | - | -
L-arginine transport via ABC system (periplasm) | L-Arginine [periplasm] + ATP [cytosol] + H2O [cytosol] -> ADP [cytosol] + L-Arginine [cytosol] + H+ [cytosol] + Phosphate [cytosol] | several | 3.6.3.21 | JX_bin_33_GM000867 or JX_bin_33_GM000869 | -
Lysine/Cadaverine antiporter (periplasm) | 1,5-Diaminopentane [cytosol] + H+ [periplasm] + L-Lysine [periplasm] -> 1,5-Diaminopentane [periplasm] + H+ [cytosol] + L-Lysine [cytosol] | several | - | - | -
L-Cysteinylglycine (Cys-Gly) transport via ABC system (periplasm) | ATP [cytosol] + Cys Gly [periplasm] + H2O [cytosol] -> ADP [cytosol] + Cys Gly [cytosol] + H+ [cytosol] + Phosphate [cytosol] | several | - | JX_bin_33_GM000642 or JX_bin_33_GM001381 | -
CO2 transporter via diffusion (periplasm) | CO2 [periplasm] <-> CO2 [cytosol] | several | - | none (spontaneous) | -
1-deoxy-d-xyluose transport | 1-deoxy-D-xylulose [periplasm] + H+ [periplasm] -> 1-deoxy-D-xylulose [cytosol] + H+ [cytosol] | several | - | - | -
Iron (II) transport via ABC system (GTP) (periplasm) | Fe2+ [periplasm] + GTP [cytosol] + H2O [cytosol] -> Fe2+ [cytosol] + GDP [cytosol] + H+ [cytosol] + Phosphate [cytosol] | several | - | JX_bin_33_GM000991 | -
Iron (III) transport via ABC system (GTP) (periplasm) | Iron (Fe3+) [periplasm] + GTP [cytosol] + H2O [cytosol] -> Iron (Fe3+) [cytosol] + GDP [cytosol] + H+ [cytosol] + Phosphate [cytosol] | several | - | JX_bin_33_GM000991 | -
4-aminobutyrate/glutamate antiport (periplasm) | 4-Aminobutanoate [cytosol] + L-Glutamate [periplasm] <-> 4-Aminobutanoate [periplasm] + L-Glutamate [cytosol] | several | - | - | -
H2O transport via diffusion (periplasm) | H2O [periplasm] <-> H2O [cytosol] | several | - | none (spontaneous) | -
Hydrogen transport diffusion (periplasm) | Hydrogen [periplasm] <-> Hydrogen [cytosol] | several | - | JX_bin_33_GM000652 (can also be spontaneous) | -
L homoserine via proton symport | H+ [periplasm] + L-Homoserine [periplasm] -> H+ [cytosol] + L-Homoserine [cytosol] | several | - | - | -
L-lysine transport via ABC system (periplasm) | ATP [cytosol] + H2O [cytosol] + L-Lysine [periplasm] -> ADP [cytosol] + H+ [cytosol] + L-Lysine [cytosol] + Phosphate [cytosol] | several | 3.6.3.21 | JX_bin_33_GM000867 or JX_bin_33_GM000869 or JX_bin_33_GM000871 or (JX_bin_33_GM000867 and JX_bin_33_GM000871) | -
Methanol reversible transport via diffusion (periplasm) | Methanol [periplasm] <-> Methanol [cytosol] | several | - | none (spontaneous) | -
Magnesium transport in via proton symport (periplasm) | H+ [periplasm] + Magnesium [periplasm] -> H+ [cytosol] + Magnesium [cytosol] | several | - | JX_bin_33_GM000594 | -
Ammonia transport out via proton antiport | H+ [periplasm] + Ammonium [cytosol] -> H+ [cytosol] + Ammonium [periplasm] | several | - | JX_bin_33_GM000699 | -
Phosphatidate transport via ABC system (n-C16:0, periplasm) | ATP [cytosol] + H2O [cytosol] + 1,2-dihexadecanoyl-sn-glycerol 3-phosphate [cytosol] -> ADP [cytosol] + H+ [cytosol] + 1,2-dihexadecanoyl-sn-glycerol 3-phosphate [periplasm] + Phosphate [cytosol] | several | - | JX_bin_33_GM000131 or JX_bin_33_GM001372 | -
Inorganic diphosphatase (one proton translocation) (periplasm) | H2O [cytosol] + Diphosphate [cytosol] -> H+ [periplasm] + 2 Phosphate [cytosol] | several | 3.6.1.1 | JX_bin_33_GM001182 | -
Putrescine transport via ABC system (periplasm) | ATP [cytosol] + H2O [cytosol] + Putrescine [periplasm] -> ADP [cytosol] + H+ [cytosol] + Phosphate [cytosol] + Putrescine [cytosol] | several | 3.6.3.31 | JX_bin_33_GM000427 or JX_bin_33_GM001233 | -
Sulfite transport via ABC system (periplasm) | ATP [cytosol] + H2O [cytosol] + Sulfite [periplasm] -> ADP [cytosol] + H+ [cytosol] + Phosphate [cytosol] + Sulfite [cytosol] | several | - | JX_bin_33_GM001233 | -
Arsenate reversible transport via symport (periplasm) | Arsenate [periplasm] + H+ [periplasm] -> Arsenate [cytosol] + H+ [cytosol] | several | - | JX_bin_33_GM000520 | -
Arsenate transporter via sodium antiport (periplasm) | Arsenate [cytosol] + Sodium [periplasm] -> Arsenate [periplasm] + Sodium [cytosol] | several | - | - | -
Glutathione export via ABC system (cytoplasm to periplasm) | ATP [cytosol] + Reduced glutathione [cytosol] + H2O [cytosol] -> ADP [cytosol] + Reduced glutathione [periplasm] + H+ [cytosol] + Phosphate [cytosol] | several | - | - | -
Reduced glutathione via ABC system (periplasm) | ATP [cytosol] + Reduced glutathione [periplasm] + H2O [cytosol] -> ADP [cytosol] + Reduced glutathione [cytosol] + H+ [cytosol] + Phosphate [cytosol] | several | - | JX_bin_33_GM000641 or (JX_bin_33_GM000639 and JX_bin_33_GM000641) | -